Glycine and Serine Metabolism in an organism or community that the file does not name
Subsystem of Ecoli_WT_BlockedRemoved (lasillje/MSC-Thermo), a genome-scale metabolic model of an organism or community that the file does not name. It holds 3 reactions.
The model file names no subsystems; reactions are grouped by the subsystem or pathway that their identifiers have in BiGG, VMH, KEGG or MetaCyc, so a group may be only a fragment of its pathway.

1. Phosphoglycerate dehydrogenase (PGCD), EC 1.1.1.95
   3-Phospho-D-glycerate + NAD+ <-> 3-Phosphohydroxypyruvate + NADH + H+  (cytosol)

2. Phosphoserine transaminase (PSERT), EC 2.6.1.52
   3-Phosphohydroxypyruvate + glu-L <-> 2-Oxoglutarate + pser-L + 0.217092 H+  (cytosol)

3. L-threonine dehydrogenase (THRD), EC 1.1.1.103
   NAD+ + thr-L <-> L-2-Amino-3-oxobutanoate + NADH + 1.74526 H+  (cytosol)